Transport in an organism or community that the file does not name (part 15 of 19)
Subsystem of Mergem of draft translated to metanetx (mergem v1.1.0) (natJimenez/eukaryo_methods), a genome-scale metabolic model of an organism or community that the file does not name. It holds 2064 reactions and 381 genes.
The model file names no subsystems; reactions are grouped by the subsystem or pathway that their identifiers have in BiGG, VMH, KEGG or MetaCyc, so a group may be only a fragment of its pathway.

reaction | equation | compartment | EC | gene rule | PMID
MNXR157791: Transport of GlnProGlu, Extracellular | Glutaminyl-Prolyl-Glutamate [extracellular] + H+ [extracellular] ⇌ Glutaminyl-Prolyl-Glutamate [cytosol] + H+ [cytosol] | several | - | gp___ONE____ZERO____ZERO____SEVEN____SIX____ZERO____EIGHT____TWO____SIX__ or gp___ONE____ZERO____ZERO____SEVEN____SIX____SIX____ZERO____ZERO____ONE__ | -
MNXR157796: Transport of GlnTrpGlu, Extracellular | Glutaminyl-Tryptophanyl-Glutamate [extracellular] + H+ [extracellular] ⇌ Glutaminyl-Tryptophanyl-Glutamate [cytosol] + H+ [cytosol] | several | - | gp___ONE____ZERO____ZERO____SEVEN____SIX____ZERO____EIGHT____TWO____SIX__ or gp___ONE____ZERO____ZERO____SEVEN____SIX____SIX____ZERO____ZERO____ONE__ | -
MNXR157799: Transport of GlntyrLeu, Extracellular | Glutaminyl-Tyrosyl-Leucine [extracellular] + H+ [extracellular] ⇌ Glutaminyl-Tyrosyl-Leucine [cytosol] + H+ [cytosol] | several | - | gp___ONE____ZERO____ZERO____SEVEN____SIX____ZERO____EIGHT____TWO____SIX__ or gp___ONE____ZERO____ZERO____SEVEN____SIX____SIX____ZERO____ZERO____ONE__ | -
MNXR157803: Transport of GluArgLeu, Extracellular | Glutaminyl-Arginyl-Leucine [extracellular] + H+ [extracellular] ⇌ Glutaminyl-Arginyl-Leucine [cytosol] + H+ [cytosol] | several | - | gp___ONE____ZERO____ZERO____SEVEN____SIX____ZERO____EIGHT____TWO____SIX__ or gp___ONE____ZERO____ZERO____SEVEN____SIX____SIX____ZERO____ZERO____ONE__ | -
MNXR157805: Transport of GluAsnLeu, Extracellular | Glutaminyl-Asparaginyl-Leucine [extracellular] + H+ [extracellular] ⇌ Glutaminyl-Asparaginyl-Leucine [cytosol] + H+ [cytosol] | several | - | gp___ONE____ZERO____ZERO____SEVEN____SIX____ZERO____EIGHT____TWO____SIX__ or gp___ONE____ZERO____ZERO____SEVEN____SIX____SIX____ZERO____ZERO____ONE__ | -
MNXR157818: Transport of GluGlu, Extracellular | Glutamyl-Glutamate [extracellular] + H+ [extracellular] ⇌ Glutamyl-Glutamate [cytosol] + H+ [cytosol] | several | - | gp___ONE____ZERO____ZERO____SEVEN____SIX____ZERO____EIGHT____TWO____SIX__ or gp___ONE____ZERO____ZERO____SEVEN____SIX____SIX____ZERO____ZERO____ONE__ | -
MNXR157820: Transport of GluIleLys, Extracellular | Glutamyl-Isoleucyl-Lysine [extracellular] + H+ [extracellular] ⇌ Glutamyl-Isoleucyl-Lysine [cytosol] + H+ [cytosol] | several | - | gp___ONE____ZERO____ZERO____SEVEN____SIX____ZERO____EIGHT____TWO____SIX__ or gp___ONE____ZERO____ZERO____SEVEN____SIX____SIX____ZERO____ZERO____ONE__ | -
MNXR157824: Transport of GluLeu, Extracellular | Glutamyl-Leucine [extracellular] + H+ [extracellular] ⇌ Glutamyl-Leucine [cytosol] + H+ [cytosol] | several | - | gp___ONE____ZERO____ZERO____SEVEN____SIX____ZERO____EIGHT____TWO____SIX__ or gp___ONE____ZERO____ZERO____SEVEN____SIX____SIX____ZERO____ZERO____ONE__ | -
MNXR157826: Transport of GluMetHis, Extracellular | Glutamyl-Methioninyl-Histidine [extracellular] + H+ [extracellular] ⇌ Glutamyl-Methioninyl-Histidine [cytosol] + H+ [cytosol] | several | - | gp___ONE____ZERO____ZERO____SEVEN____SIX____ZERO____EIGHT____TWO____SIX__ or gp___ONE____ZERO____ZERO____SEVEN____SIX____SIX____ZERO____ZERO____ONE__ | -
MNXR157828: Transport of GluMet, Extracellular | Glutamyl-Methionine [extracellular] + H+ [extracellular] ⇌ Glutamyl-Methionine [cytosol] + H+ [cytosol] | several | - | gp___ONE____ZERO____ZERO____SEVEN____SIX____ZERO____EIGHT____TWO____SIX__ or gp___ONE____ZERO____ZERO____SEVEN____SIX____SIX____ZERO____ZERO____ONE__ | -
MNXR157834: Transport of Glutaryl Coenzyme A from Mitochondria into Cytosol | Glutaryl-CoA mitochondria [mitochondrion] ⇌ Glutaryl-CoA mitochondria [cytosol] | several | - | gp___ONE____ZERO____ZERO____SEVEN____SIX____ONE____SIX____FOUR____ONE__ | -
MNXR157837: Transport of GluThrLys, Extracellular | Glutamyl-Threonyl-Lysine [extracellular] + H+ [extracellular] ⇌ Glutamyl-Threonyl-Lysine [cytosol] + H+ [cytosol] | several | - | gp___ONE____ZERO____ZERO____SEVEN____SIX____ZERO____EIGHT____TWO____SIX__ or gp___ONE____ZERO____ZERO____SEVEN____SIX____SIX____ZERO____ZERO____ONE__ | -
MNXR157839: Transport of GluThr, Extracellular | Glutamyl-Threonine [extracellular] + H+ [extracellular] ⇌ Glutamyl-Threonine [cytosol] + H+ [cytosol] | several | - | gp___ONE____ZERO____ZERO____SEVEN____SIX____ZERO____EIGHT____TWO____SIX__ or gp___ONE____ZERO____ZERO____SEVEN____SIX____SIX____ZERO____ZERO____ONE__ | -
MNXR157841: Transport of GluTrpAla, Extracellular | Glutamyl-Tryptophanyl-Alanine [extracellular] + H+ [extracellular] ⇌ Glutamyl-Tryptophanyl-Alanine [cytosol] + H+ [cytosol] | several | - | gp___ONE____ZERO____ZERO____SEVEN____SIX____ZERO____EIGHT____TWO____SIX__ or gp___ONE____ZERO____ZERO____SEVEN____SIX____SIX____ZERO____ZERO____ONE__ | -
MNXR100346: Transport of Glycyl-glycine by the apical PEPT1 amino acid transporters across the brush border cells of the enterocytes of the intestine and renal cells | Glycylglycine [extracellular] → Glycylglycine [cytosol] | several | - | gp___ONE____ZERO____ZERO____SEVEN____SIX____ZERO____EIGHT____TWO____SIX__ | -
MNXR157869: Transport of GlyHisAsn, Extracellular | Glycyl-Histidyl-Asparagine [extracellular] + H+ [extracellular] ⇌ Glycyl-Histidyl-Asparagine [cytosol] + H+ [cytosol] | several | - | gp___ONE____ZERO____ZERO____SEVEN____SIX____ZERO____EIGHT____TWO____SIX__ or gp___ONE____ZERO____ZERO____SEVEN____SIX____SIX____ZERO____ZERO____ONE__ | -
MNXR157871: Transport of GlyHisLys, Extracellular | H+ [extracellular] + Glycyl-Histidyl-Lysine [extracellular] ⇌ Glycyl-Histidyl-Lysine [cytosol] + H+ [cytosol] | several | - | gp___ONE____ZERO____ZERO____SEVEN____SIX____ZERO____EIGHT____TWO____SIX__ or gp___ONE____ZERO____ZERO____SEVEN____SIX____SIX____ZERO____ZERO____ONE__ | -
MNXR100350: Transport of Glycylleucine by the apical PEPT1 amino acid transporters across the brush border cells of the enterocytes of the intestine and renal cells | Glycylleucine [extracellular] + H+ [extracellular] → Glycylleucine [cytosol] + H+ [cytosol] | several | - | gp___ONE____ZERO____ZERO____SEVEN____SIX____ZERO____EIGHT____TWO____SIX__ | -
MNXR157875: Transport of GlyLysCys, Extracellular | H+ [extracellular] + Glycyl-Lysyl-Cysteine [extracellular] ⇌ Glycyl-Lysyl-Cysteine [cytosol] + H+ [cytosol] | several | - | gp___ONE____ZERO____ZERO____SEVEN____SIX____ZERO____EIGHT____TWO____SIX__ or gp___ONE____ZERO____ZERO____SEVEN____SIX____SIX____ZERO____ZERO____ONE__ | -
MNXR157877: Transport of GlyLysPhe, Extracellular | Glycyl-Lysyl-Phenylalanine [extracellular] + H+ [extracellular] ⇌ Glycyl-Lysyl-Phenylalanine [cytosol] + H+ [cytosol] | several | - | gp___ONE____ZERO____ZERO____SEVEN____SIX____ZERO____EIGHT____TWO____SIX__ or gp___ONE____ZERO____ZERO____SEVEN____SIX____SIX____ZERO____ZERO____ONE__ | -
MNXR143146: Transport of Glycylphenylalanine by the apical PEPT1 amino acid transporters across the brush border cells of the enterocytes of the intestine and renal cells | Glycylphenylalanine [extracellular] + H+ [extracellular] → Glycylphenylalanine [cytosol] + H+ [cytosol] | several | - | gp___ONE____ZERO____ZERO____SEVEN____SIX____ZERO____EIGHT____TWO____SIX__ | -
MNXR100359: Transport of Glycylproline by the apical PEPT1 amino acid transporters across the brush border cells of the enterocytes of the intestine and renal cells | H+ [extracellular] + Glycylproline [extracellular] → H+ [cytosol] + Glycylproline [cytosol] | several | - | gp___ONE____ZERO____ZERO____SEVEN____SIX____ZERO____EIGHT____TWO____SIX__ | -
MNXR100362: Transport of Glycylsarcosine by the apical PEPT1 amino acid transporters across the brush border cells of the enterocytes of the intestine, renal cells and brain. | Glycylsarcosine [extracellular] + H+ [extracellular] → H+ [cytosol] + Glycylsarcosine [cytosol] | several | - | gp___ONE____ZERO____ZERO____SEVEN____SIX____ZERO____EIGHT____TWO____SIX__ | -
MNXR157888: Transport of GlytyrLys, Extracellular | Glycyl-Tyrosyl-Lysine [extracellular] + H+ [extracellular] ⇌ Glycyl-Tyrosyl-Lysine [cytosol] + H+ [cytosol] | several | - | gp___ONE____ZERO____ZERO____SEVEN____SIX____ZERO____EIGHT____TWO____SIX__ or gp___ONE____ZERO____ZERO____SEVEN____SIX____SIX____ZERO____ZERO____ONE__ | -
MNXR157891: Transport of GlyValHis, Extracellular | Glycyl-Valyl-Histidine [extracellular] + H+ [extracellular] ⇌ Glycyl-Valyl-Histidine [cytosol] + H+ [cytosol] | several | - | gp___ONE____ZERO____ZERO____SEVEN____SIX____ZERO____EIGHT____TWO____SIX__ or gp___ONE____ZERO____ZERO____SEVEN____SIX____SIX____ZERO____ZERO____ONE__ | -
MNXR188161: Guanosine facilated transport in cytosol | Guanosine [extracellular] ⇌ Guanosine [cytosol] | several | - | gp___ONE____ZERO____ZERO____SEVEN____SIX____ONE____NINE____SIX____SIX__ or gp___ONE____ZERO____ZERO____SEVEN____FIVE____FOUR____SEVEN____NINE____TWO__ | -
MNXR100434: Guanosine transport in via proton symport | Guanosine [extracellular] + H+ [extracellular] ⇌ Guanosine [cytosol] + H+ [cytosol] | several | - | gp___ONE____ZERO____ZERO____SEVEN____FIVE____EIGHT____THREE____THREE____FIVE__ | -
MNXR188161~: Guanosine facilated transport from lysosome | Guanosine [compartment l] ⇌ Guanosine [cytosol] | several | - | gp___ONE____ZERO____ZERO____SEVEN____SIX____SEVEN____FOUR____FIVE____THREE__ | -
MNXR100435: Guanosine transport in via sodium symport | Guanosine [extracellular] + Sodium [extracellular] → Guanosine [cytosol] + Sodium [cytosol] | several | - | gp___ONE____ZERO____ZERO____SEVEN____SEVEN____FOUR____ONE____ZERO____ONE__ or gp___ONE____ZERO____ZERO____SEVEN____FIVE____EIGHT____THREE____THREE____FIVE__ | -
MNXR100436: Guanosine transport in via sodium (1:2) symport | 2 Sodium [extracellular] + Guanosine [extracellular] → Guanosine [cytosol] + 2 Sodium [cytosol] | several | - | gp___ONE____ZERO____ZERO____SEVEN____FIVE____EIGHT____THREE____THREE____FIVE__ | -
MNXR191959: Guanine transport | Guanine [extracellular] ⇌ Guanine [cytosol] | several | - | gp___ONE____ZERO____ZERO____SEVEN____SIX____ONE____NINE____SIX____SIX__ | -
MNXR157990: Water And Glycerol Transport by Aqp | H2O [extracellular] + Glycerol [extracellular] ⇌ H2O [cytosol] + Glycerol [cytosol] | several | - | gp___ONE____ZERO____ZERO____SEVEN____FIVE____EIGHT____NINE____EIGHT____ONE__ or gp___ONE____ZERO____ZERO____SEVEN____SIX____ZERO____ONE____THREE____SEVEN__ or gp___ONE____ZERO____ZERO____SEVEN____SEVEN____TWO____FIVE____NINE____EIGHT__ or gp___ONE____ZERO____ZERO____SEVEN____FIVE____ONE____FIVE____FIVE____EIGHT__ | -
MNXR98641: H2O transport via diffusion | H2O [extracellular] ⇌ H2O [cytosol] | several | - | gp___ONE____ZERO____ZERO____SEVEN____SEVEN____THREE____TWO____THREE____ONE__ or gp___ONE____ZERO____ZERO____SEVEN____SEVEN____ZERO____THREE____FOUR____TWO__ or gp___ONE____ZERO____ZERO____SEVEN____SIX____FOUR____ONE____SEVEN____FIVE__ or gp___ONE____ZERO____ZERO____SEVEN____SEVEN____THREE____THREE____FOUR____FOUR__ or gp___ONE____ZERO____ZERO____SEVEN____SEVEN____THREE____NINE____ONE____EIGHT__ or gp___ONE____ZERO____ZERO____SEVEN____SIX____TWO____SIX____NINE____TWO__ | -
MNXR98641~: H2O transport  mitochondrial | H2O [cytosol] ⇌ H2O [mitochondrion] | several | - | gp___ONE____ZERO____ZERO____SEVEN____SIX____TWO____SIX____NINE____TWO__ | -
MNXR158097: Glucuronidated bile acid excretion (HCA-24G) | ATP [cytosol] + H2O [cytosol] + Hyocholic acid-24glucuronide, HCA-24G [cytosol] → Hyocholic acid-24glucuronide, HCA-24G [extracellular] + ADP [cytosol] + H+ [cytosol] + Phosphate [cytosol] | several | - | gp___ONE____ZERO____ZERO____SEVEN____SIX____SEVEN____FIVE____FIVE____EIGHT__ or gp___ONE____ZERO____ZERO____SEVEN____SIX____TWO____FOUR____EIGHT____ZERO__ or gp___ONE____ZERO____ZERO____SIX____EIGHT____NINE____TWO____TWO____ZERO__ or gp___ONE____ZERO____ZERO____SEVEN____SIX____ONE____FIVE____ZERO____THREE__ | -
MNXR158099: Glucuronidated bile acid excretion (HCA-6G) | ATP [cytosol] + H2O [cytosol] + Hyocholic acid-6glucuronide, HCA-6G [cytosol] → Hyocholic acid-6glucuronide, HCA-6G [extracellular] + ADP [cytosol] + H+ [cytosol] + Phosphate [cytosol] | several | - | gp___ONE____ZERO____ZERO____SEVEN____SIX____SEVEN____FIVE____FIVE____EIGHT__ or gp___ONE____ZERO____ZERO____SEVEN____SIX____TWO____FOUR____EIGHT____ZERO__ or gp___ONE____ZERO____ZERO____SIX____EIGHT____NINE____TWO____TWO____ZERO__ or gp___ONE____ZERO____ZERO____SEVEN____SIX____ONE____FIVE____ZERO____THREE__ | -
MNXR158105: Glucuronidated bile acid excretion (HDCA-24G) | H2O [cytosol] + ATP [cytosol] + Hyodeoxycholic acid-24glucuronide, HDCA-24G [cytosol] → H+ [cytosol] + ADP [cytosol] + Hyodeoxycholic acid-24glucuronide, HDCA-24G [extracellular] + Phosphate [cytosol] | several | - | gp___ONE____ZERO____ZERO____SEVEN____SIX____SEVEN____FIVE____FIVE____EIGHT__ or gp___ONE____ZERO____ZERO____SEVEN____SIX____TWO____FOUR____EIGHT____ZERO__ or gp___ONE____ZERO____ZERO____SIX____EIGHT____NINE____TWO____TWO____ZERO__ or gp___ONE____ZERO____ZERO____SEVEN____SIX____ONE____FIVE____ZERO____THREE__ | -
MNXR158107: Glucuronidated bile acid excretion (HDCA-6G) | ATP [cytosol] + H2O [cytosol] + Hyodeoxycholic acid-6glucuronide, HDCA-6G [cytosol] → Hyodeoxycholic acid-6glucuronide, HDCA-6G [extracellular] + ADP [cytosol] + H+ [cytosol] + Phosphate [cytosol] | several | - | gp___ONE____ZERO____ZERO____SEVEN____SIX____SEVEN____FIVE____FIVE____EIGHT__ or gp___ONE____ZERO____ZERO____SEVEN____SIX____TWO____FOUR____EIGHT____ZERO__ or gp___ONE____ZERO____ZERO____SIX____EIGHT____NINE____TWO____TWO____ZERO__ or gp___ONE____ZERO____ZERO____SEVEN____SIX____ONE____FIVE____ZERO____THREE__ | -
MNXR100582: Transport of (S)-3-Hydroxydecanoyl-CoA from mitochondria into the cytosol | (S)-3-Hydroxydecanoyl-CoA [mitochondrion] ⇌ (S)-3-Hydroxydecanoyl-CoA [cytosol] | several | - | gp___ONE____ZERO____ZERO____SEVEN____SIX____ONE____SIX____FOUR____ONE__ | -
MNXR158108: Transport of Palmitoleoyl-Carnitine | Sodium [cytosol] + Hexadecenoyl carnitine [cytosol] → Sodium [extracellular] + Hexadecenoyl carnitine [extracellular] | several | - | gp___ONE____ZERO____ZERO____SEVEN____SIX____TWO____ZERO____ONE____NINE__ | -
MNXR158109: Uptake via Octn2 Transporter into Extracellular Space | Trans-Hexadec-2-enoyl carnitine [extracellular] + Sodium [extracellular] → Trans-Hexadec-2-enoyl carnitine [cytosol] + Sodium [cytosol] | several | - | gp___ONE____ZERO____ZERO____SEVEN____SIX____TWO____ZERO____ONE____NINE__ or gp___ONE____ZERO____ZERO____SEVEN____SIX____THREE____NINE____ZERO____TWO__ | -
MNXR96389: C161 transport into the mitochondria | Trans-Hexadec-2-enoyl carnitine [cytosol] ⇌ Trans-Hexadec-2-enoyl carnitine [mitochondrion] | several | - | gp___ONE____ZERO____ZERO____SEVEN____SIX____FIVE____ZERO____ZERO____ZERO__ | -
MNXR188225: Transport of (S)-3-Hydroxydodecanoyl-CoA from mitochondria into the cytosol | (S)-3-Hydroxydodecanoyl-CoA [mitochondrion] ⇌ (S)-3-Hydroxydodecanoyl-CoA [cytosol] | several | - | gp___ONE____ZERO____ZERO____SEVEN____SIX____ONE____SIX____FOUR____ONE__ | -
MNXR188227: Transport of 3-hydroxyhexadecanoylcoa from mitochondria into the cytosol | 3-hydroxyhexadecanoylcoa [mitochondrion] ⇌ 3-hydroxyhexadecanoylcoa [cytosol] | several | - | gp___ONE____ZERO____ZERO____SEVEN____SIX____ONE____SIX____FOUR____ONE__ | -
MNXR158114: Transport of 3-Hydroxyhexadecenoylcoa from Mitochondria into the Cytosol | 3-Hydroxyhexadecenoyl Coenzyme A [mitochondrion] ⇌ 3-Hydroxyhexadecenoyl Coenzyme A [cytosol] | several | - | gp___ONE____ZERO____ZERO____SEVEN____SIX____ONE____SIX____FOUR____ONE__ | -
MNXR190394: Transport of Hexanoyl Coenzyme A (N-C6:0CoA) from Mitochondria into Cytosol | Hexanoyl-CoA (n-C6:0CoA) [mitochondrion] → Hexanoyl-CoA (n-C6:0CoA) [cytosol] | several | - | gp___ONE____ZERO____ZERO____SEVEN____SIX____ONE____SIX____FOUR____ONE__ | -
MNXR158156: Transport of Hexadecanedioyl Coa | Hexadecanedioyl Coenzyme A [endoplasmic reticulum] ⇌ Hexadecanedioyl Coenzyme A [cytosol] | several | - | gp___ONE____ZERO____ZERO____SEVEN____SIX____ONE____SIX____FOUR____ONE__ | -
MNXR158156~: Transport of Hexadecanedioyl Coa | Hexadecanedioyl Coenzyme A [endoplasmic reticulum] → Hexadecanedioyl Coenzyme A [compartment x] | several | - | gp___ONE____ZERO____ZERO____SEVEN____SIX____ONE____SIX____FOUR____ONE__ | -
MNXR158159: Transport of 7, 10, 13-Hexadecatrienoic Acid into Cytosol | H+ [cytosol] + (Z,Z,Z)-7,10,13-Hexadecatrienoic Acid [mitochondrion] → H+ [mitochondrion] + (Z,Z,Z)-7,10,13-Hexadecatrienoic Acid [cytosol] | several | - | gp___ONE____ZERO____ZERO____SEVEN____SEVEN____TWO____NINE____SEVEN____ZERO__ | -
MNXR158184: Transport of HisArgCys, Extracellular | Histidyl-Arginyl-Cysteine [extracellular] + H+ [extracellular] ⇌ Histidyl-Arginyl-Cysteine [cytosol] + H+ [cytosol] | several | - | gp___ONE____ZERO____ZERO____SEVEN____SIX____ZERO____EIGHT____TWO____SIX__ or gp___ONE____ZERO____ZERO____SEVEN____SIX____SIX____ZERO____ZERO____ONE__ | -
MNXR158186: Transport of HisArgSer, Extracellular | Histidyl-Arginyl-Serine [extracellular] + H+ [extracellular] ⇌ Histidyl-Arginyl-Serine [cytosol] + H+ [cytosol] | several | - | gp___ONE____ZERO____ZERO____SEVEN____SIX____ZERO____EIGHT____TWO____SIX__ or gp___ONE____ZERO____ZERO____SEVEN____SIX____SIX____ZERO____ZERO____ONE__ | -
MNXR158188: Transport of HisAsp, Extracellular | Histidyl-Aspartate [extracellular] + H+ [extracellular] ⇌ Histidyl-Aspartate [cytosol] + H+ [cytosol] | several | - | gp___ONE____ZERO____ZERO____SEVEN____SIX____ZERO____EIGHT____TWO____SIX__ or gp___ONE____ZERO____ZERO____SEVEN____SIX____SIX____ZERO____ZERO____ONE__ | -
MNXR158190: Transport of HisCysCys, Extracellular | Histidyl-Cystyl-Cysteine [extracellular] + H+ [extracellular] ⇌ Histidyl-Cystyl-Cysteine [cytosol] + H+ [cytosol] | several | - | gp___ONE____ZERO____ZERO____SEVEN____SIX____ZERO____EIGHT____TWO____SIX__ or gp___ONE____ZERO____ZERO____SEVEN____SIX____SIX____ZERO____ZERO____ONE__ | -
MNXR158194: Transport of HisGlnAla, Extracellular | Histidyl-Glutaminyl-Alanine [extracellular] + H+ [extracellular] ⇌ Histidyl-Glutaminyl-Alanine [cytosol] + H+ [cytosol] | several | - | gp___ONE____ZERO____ZERO____SEVEN____SIX____ZERO____EIGHT____TWO____SIX__ or gp___ONE____ZERO____ZERO____SEVEN____SIX____SIX____ZERO____ZERO____ONE__ | -
MNXR158196: Transport of HisGluGln, Extracellular | Histidyl-Glutamyl-Glutamine [extracellular] + H+ [extracellular] ⇌ Histidyl-Glutamyl-Glutamine [cytosol] + H+ [cytosol] | several | - | gp___ONE____ZERO____ZERO____SEVEN____SIX____ZERO____EIGHT____TWO____SIX__ or gp___ONE____ZERO____ZERO____SEVEN____SIX____SIX____ZERO____ZERO____ONE__ | -
MNXR158198: Transport of HisGlu, Extracellular | H+ [extracellular] + Histidyl-Glutamate [extracellular] ⇌ Histidyl-Glutamate [cytosol] + H+ [cytosol] | several | - | gp___ONE____ZERO____ZERO____SEVEN____SIX____ZERO____EIGHT____TWO____SIX__ or gp___ONE____ZERO____ZERO____SEVEN____SIX____SIX____ZERO____ZERO____ONE__ | -
MNXR158200: Transport of HisGlyLys, Extracellular | Histidyl-Lysyl-Lysine [extracellular] + H+ [extracellular] ⇌ Histidyl-Lysyl-Lysine [cytosol] + H+ [cytosol] | several | - | gp___ONE____ZERO____ZERO____SEVEN____SIX____ZERO____EIGHT____TWO____SIX__ or gp___ONE____ZERO____ZERO____SEVEN____SIX____SIX____ZERO____ZERO____ONE__ | -
MNXR158203: Transport of HisHisLys, Extracellular | Histidyl-Histidyl-Lysine [extracellular] + H+ [extracellular] ⇌ Histidyl-Histidyl-Lysine [cytosol] + H+ [cytosol] | several | - | gp___ONE____ZERO____ZERO____SEVEN____SIX____ZERO____EIGHT____TWO____SIX__ or gp___ONE____ZERO____ZERO____SEVEN____SIX____SIX____ZERO____ZERO____ONE__ | -
MNXR158206: Transport of HisLysAla, Extracellular | Histidyl-Lysyl-Alanine [extracellular] + H+ [extracellular] ⇌ Histidyl-Lysyl-Alanine [cytosol] + H+ [cytosol] | several | - | gp___ONE____ZERO____ZERO____SEVEN____SIX____ZERO____EIGHT____TWO____SIX__ or gp___ONE____ZERO____ZERO____SEVEN____SIX____SIX____ZERO____ZERO____ONE__ | -
MNXR158208: Transport of HisLysGlu, Extracellular | Histidyl-Lysyl-Glutamate [extracellular] + H+ [extracellular] ⇌ Histidyl-Lysyl-Glutamate [cytosol] + H+ [cytosol] | several | - | gp___ONE____ZERO____ZERO____SEVEN____SIX____ZERO____EIGHT____TWO____SIX__ or gp___ONE____ZERO____ZERO____SEVEN____SIX____SIX____ZERO____ZERO____ONE__ | -
MNXR158210: Transport of HisLysIle, Extracellular | Histidyl-Lysyl-Isoleucine [extracellular] + H+ [extracellular] ⇌ Histidyl-Lysyl-Isoleucine [cytosol] + H+ [cytosol] | several | - | gp___ONE____ZERO____ZERO____SEVEN____SIX____ZERO____EIGHT____TWO____SIX__ or gp___ONE____ZERO____ZERO____SEVEN____SIX____SIX____ZERO____ZERO____ONE__ | -
MNXR158212: Transport of HisLysThr, Extracellular | Histidyl-Lysyl-Threonine [extracellular] + H+ [extracellular] ⇌ Histidyl-Lysyl-Threonine [cytosol] + H+ [cytosol] | several | - | gp___ONE____ZERO____ZERO____SEVEN____SIX____ZERO____EIGHT____TWO____SIX__ or gp___ONE____ZERO____ZERO____SEVEN____SIX____SIX____ZERO____ZERO____ONE__ | -
MNXR158214: Transport of HisLysVal, Extracellular | Histidyl-Lysyl-Valine [extracellular] + H+ [extracellular] ⇌ Histidyl-Lysyl-Valine [cytosol] + H+ [cytosol] | several | - | gp___ONE____ZERO____ZERO____SEVEN____SIX____ZERO____EIGHT____TWO____SIX__ or gp___ONE____ZERO____ZERO____SEVEN____SIX____SIX____ZERO____ZERO____ONE__ | -
MNXR158216: Transport of HisMetGln, Extracellular | Histidyl-Methionyl-Glutamine [extracellular] + H+ [extracellular] ⇌ Histidyl-Methionyl-Glutamine [cytosol] + H+ [cytosol] | several | - | gp___ONE____ZERO____ZERO____SEVEN____SIX____ZERO____EIGHT____TWO____SIX__ or gp___ONE____ZERO____ZERO____SEVEN____SIX____SIX____ZERO____ZERO____ONE__ | -
MNXR158218: Transport of HisMet, Extracellular | Histidyl-Methionine [extracellular] + H+ [extracellular] ⇌ Histidyl-Methionine [cytosol] + H+ [cytosol] | several | - | gp___ONE____ZERO____ZERO____SEVEN____SIX____ZERO____EIGHT____TWO____SIX__ or gp___ONE____ZERO____ZERO____SEVEN____SIX____SIX____ZERO____ZERO____ONE__ | -
MNXR158220: Transport of HisPheArg, Extracellular | Histidyl-Phenylalanyl-Arginine [extracellular] + H+ [extracellular] ⇌ Histidyl-Phenylalanyl-Arginine [cytosol] + H+ [cytosol] | several | - | gp___ONE____ZERO____ZERO____SEVEN____SIX____ZERO____EIGHT____TWO____SIX__ or gp___ONE____ZERO____ZERO____SEVEN____SIX____SIX____ZERO____ZERO____ONE__ | -
MNXR158222: Transport of HisProLys, Extracellular | Histidyl-Prolyl-Lysine [extracellular] + H+ [extracellular] ⇌ Histidyl-Prolyl-Lysine [cytosol] + H+ [cytosol] | several | - | gp___ONE____ZERO____ZERO____SEVEN____SIX____ZERO____EIGHT____TWO____SIX__ or gp___ONE____ZERO____ZERO____SEVEN____SIX____SIX____ZERO____ZERO____ONE__ | -
MNXR158231: Transport of HisTrpHis, Extracellular | Histidyl-Tryptophanyl-Histidine [extracellular] + H+ [extracellular] ⇌ Histidyl-Tryptophanyl-Histidine [cytosol] + H+ [cytosol] | several | - | gp___ONE____ZERO____ZERO____SEVEN____SIX____ZERO____EIGHT____TWO____SIX__ or gp___ONE____ZERO____ZERO____SEVEN____SIX____SIX____ZERO____ZERO____ONE__ | -
MNXR158232: Transport of 3-Hydroxyisovalerylcoa from Mitochondria into the Cytosol | 3-Hydroxyisovaleryl Coenzyme A [mitochondrion] ⇌ 3-Hydroxyisovaleryl Coenzyme A [cytosol] | several | - | gp___ONE____ZERO____ZERO____SEVEN____SIX____ONE____SIX____FOUR____ONE__ | -
MNXR158904: Transport of (S)-3-Hydroxyoctadecanoyl Coenzyme A from Mitochondria into the Cytosol | (S)-3-Hydroxyoctadecanoyl-CoA [mitochondrion] ⇌ (S)-3-Hydroxyoctadecanoyl-CoA [cytosol] | several | - | gp___ONE____ZERO____ZERO____SEVEN____SIX____ONE____SIX____FOUR____ONE__ | -
MNXR158909: Transport of 3-Hydroxyoctadecenoylcoa from Mitochondria into the Cytosol | 3-Hydroxyoctadecenoyl Coenzyme A [mitochondrion] ⇌ 3-Hydroxyoctadecenoyl Coenzyme A [cytosol] | several | - | gp___ONE____ZERO____ZERO____SEVEN____SIX____ONE____SIX____FOUR____ONE__ | -
MNXR100687: Heptadecanoate transport into the mitochondria | Heptadecanoyl carnitine [cytosol] ⇌ Heptadecanoyl carnitine [mitochondrion] | several | - | gp___ONE____ZERO____ZERO____SEVEN____SIX____FIVE____ZERO____ZERO____ZERO__ | -
MNXR158922: Transport of Trans-Delta-2-Heptadecanoic Acid, Mitochondrial | Trans-Delta-2-Heptadecanoic Acid [mitochondrion] + H+ [cytosol] → Trans-Delta-2-Heptadecanoic Acid [cytosol] + H+ [mitochondrion] | several | - | gp___ONE____ZERO____ZERO____SEVEN____SEVEN____TWO____NINE____SEVEN____ZERO__ | -
MNXR100689: Transport of 5-HPETE into the enterocytes | 2 5-Hydroperoxy-6-trans-8,11,14-cis-eicosatetraenoate [cytosol] ⇌ 2 5-Hydroperoxy-6-trans-8,11,14-cis-eicosatetraenoate [endoplasmic reticulum] | several | - | gp___ONE____ZERO____ZERO____SEVEN____SIX____NINE____ONE____ZERO____FOUR__ | -
MNXR100743: Transport of (S)-3-Hydroxytetradecanoyl-CoA from mitochondria into the cytosol | (S)-3-Hydroxytetradecanoyl-CoA [mitochondrion] ⇌ (S)-3-Hydroxytetradecanoyl-CoA [cytosol] | several | - | gp___ONE____ZERO____ZERO____SEVEN____SIX____ONE____SIX____FOUR____ONE__ | -
MNXR191963: Hypoxanthine transport | Hypoxanthine [extracellular] ⇌ Hypoxanthine [cytosol] | several | - | gp___ONE____ZERO____ZERO____SEVEN____SIX____ONE____NINE____SIX____SIX__ | -
MNXR100765: Htmi | H+ [compartment i] → H+ [mitochondrion] | several | - | gp___ONE____ZERO____ZERO____SEVEN____SEVEN____ZERO____SEVEN____NINE____NINE__ or gp___ONE____ZERO____ZERO____SEVEN____FIVE____EIGHT____SIX____EIGHT____NINE__ or gp___ONE____ZERO____ZERO____SEVEN____FIVE____EIGHT____NINE____EIGHT____ZERO__ or gp___ONE____ZERO____ZERO____SEVEN____SEVEN____TWO____NINE____SEVEN____ZERO__ or gp___ONE____ZERO____ZERO____SEVEN____FIVE____EIGHT____FIVE____NINE____EIGHT__ | -
MNXR100806: Iduronate transport into lysososme | L-Iduronate [cytosol] + H+ [cytosol] ⇌ L-Iduronate [compartment l] + H+ [compartment l] | several | - | gp___ONE____ZERO____ZERO____SEVEN____FIVE____SEVEN____EIGHT____EIGHT____SEVEN__ | -
MNXR158982: Transport of IleArgIle, Extracellular | Isoleucyl-Arginyl-Isoleucine [extracellular] + H+ [extracellular] ⇌ Isoleucyl-Arginyl-Isoleucine [cytosol] + H+ [cytosol] | several | - | gp___ONE____ZERO____ZERO____SEVEN____SIX____ZERO____EIGHT____TWO____SIX__ or gp___ONE____ZERO____ZERO____SEVEN____SIX____SIX____ZERO____ZERO____ONE__ | -
MNXR158984: Transport of IleAsnHis, Extracellular | Isoleucyl-Asparaginyl-Histidine [extracellular] + H+ [extracellular] ⇌ Isoleucyl-Asparaginyl-Histidine [cytosol] + H+ [cytosol] | several | - | gp___ONE____ZERO____ZERO____SEVEN____SIX____ZERO____EIGHT____TWO____SIX__ or gp___ONE____ZERO____ZERO____SEVEN____SIX____SIX____ZERO____ZERO____ONE__ | -
MNXR158986: Transport of IleAsp, Extracellular | Isolecyl-Aspartate [extracellular] + H+ [extracellular] ⇌ Isolecyl-Aspartate [cytosol] + H+ [cytosol] | several | - | gp___ONE____ZERO____ZERO____SEVEN____SIX____ZERO____EIGHT____TWO____SIX__ or gp___ONE____ZERO____ZERO____SEVEN____SIX____SIX____ZERO____ZERO____ONE__ | -
MNXR158989: Transport of IleGlnGlu, Extracellular | Isolecyl-Glutaminyl-Glutamate [extracellular] + H+ [extracellular] ⇌ Isolecyl-Glutaminyl-Glutamate [cytosol] + H+ [cytosol] | several | - | gp___ONE____ZERO____ZERO____SEVEN____SIX____ZERO____EIGHT____TWO____SIX__ or gp___ONE____ZERO____ZERO____SEVEN____SIX____SIX____ZERO____ZERO____ONE__ | -
MNXR158991: Transport of IleGlyArg, Extracellular | Isolecyl-Glycyl-Arginine [extracellular] + H+ [extracellular] ⇌ Isolecyl-Glycyl-Arginine [cytosol] + H+ [cytosol] | several | - | gp___ONE____ZERO____ZERO____SEVEN____SIX____ZERO____EIGHT____TWO____SIX__ or gp___ONE____ZERO____ZERO____SEVEN____SIX____SIX____ZERO____ZERO____ONE__ | -
MNXR158993: Transport of IleProLys, Extracellular | Isolecyl-Prolyl-Lysine [extracellular] + H+ [extracellular] ⇌ Isolecyl-Prolyl-Lysine [cytosol] + H+ [cytosol] | several | - | gp___ONE____ZERO____ZERO____SEVEN____SIX____ZERO____EIGHT____TWO____SIX__ or gp___ONE____ZERO____ZERO____SEVEN____SIX____SIX____ZERO____ZERO____ONE__ | -
MNXR158995: Transport of IleSerArg, Extracellular | Isolecyl-Seryl-Arginine [extracellular] + H+ [extracellular] ⇌ Isolecyl-Seryl-Arginine [cytosol] + H+ [cytosol] | several | - | gp___ONE____ZERO____ZERO____SEVEN____SIX____ZERO____EIGHT____TWO____SIX__ or gp___ONE____ZERO____ZERO____SEVEN____SIX____SIX____ZERO____ZERO____ONE__ | -
MNXR158997: Transport of IleTrptyr, Extracellular | Isolecyl-Tryptophanyl-Tyrosine [extracellular] + H+ [extracellular] ⇌ Isolecyl-Tryptophanyl-Tyrosine [cytosol] + H+ [cytosol] | several | - | gp___ONE____ZERO____ZERO____SEVEN____SIX____ZERO____EIGHT____TWO____SIX__ or gp___ONE____ZERO____ZERO____SEVEN____SIX____SIX____ZERO____ZERO____ONE__ | -
MNXR188263: Inositol transport in via proton symport | Myo-Inositol [extracellular] + H+ [extracellular] ⇌ Myo-Inositol [cytosol] + H+ [cytosol] | several | - | gp___ONE____ZERO____ZERO____SEVEN____FIVE____ZERO____FOUR____THREE____SEVEN__ | -
MNXR100840: Inositol transport via sodium symport | Myo-Inositol [extracellular] + Sodium [extracellular] ⇌ Myo-Inositol [cytosol] + Sodium [cytosol] | several | - | gp___ONE____ZERO____ZERO____SEVEN____FIVE____NINE____TWO____SEVEN____THREE__ or gp___ONE____ZERO____ZERO____SEVEN____FIVE____EIGHT____EIGHT____NINE____THREE__ | -
MNXR188271: Inosine transport (diffusion) | Inosine [extracellular] ⇌ Inosine [cytosol] | several | - | gp___ONE____ZERO____ZERO____SEVEN____SIX____ONE____NINE____SIX____SIX__ or gp___ONE____ZERO____ZERO____SEVEN____FIVE____FOUR____SEVEN____NINE____TWO__ | -
MNXR100850: Inosine transport in via proton symport | H+ [extracellular] + Inosine [extracellular] ⇌ H+ [cytosol] + Inosine [cytosol] | several | - | gp___ONE____ZERO____ZERO____SEVEN____FIVE____EIGHT____THREE____THREE____FIVE__ | -
MNXR100851: Inosine transport in via sodium symport | Sodium [extracellular] + Inosine [extracellular] → Inosine [cytosol] + Sodium [cytosol] | several | - | gp___ONE____ZERO____ZERO____SEVEN____SEVEN____FOUR____ONE____ZERO____ONE__ or gp___ONE____ZERO____ZERO____SEVEN____FIVE____EIGHT____THREE____THREE____FIVE__ | -
MNXR100852: Inosine transport in via sodium (1:2) symport | Inosine [extracellular] + 2 Sodium [extracellular] → Inosine [cytosol] + 2 Sodium [cytosol] | several | - | gp___ONE____ZERO____ZERO____SEVEN____FIVE____EIGHT____THREE____THREE____FIVE__ | -
MNXR159015: Release of 3-hydroxy-iso-delta-4,5-hydroxy acid form of lovastatin into bile | ATP [cytosol] + H2O [cytosol] + 3'-hydroxy-iso-delta-4',5'-hydroxy acid form of lovastatin [cytosol] → 3'-hydroxy-iso-delta-4',5'-hydroxy acid form of lovastatin [extracellular] + ADP [cytosol] + H+ [cytosol] + Phosphate [cytosol] | several | - | gp___ONE____ZERO____ZERO____SIX____EIGHT____TWO____FIVE____THREE____SIX__ | -
MNXR100894: Transport of Isovaleryl-CoA from mitochondria into cytosol | Isovaleryl-CoA [mitochondrion] → Isovaleryl-CoA [cytosol] | several | - | gp___ONE____ZERO____ZERO____SEVEN____SIX____ONE____SIX____FOUR____ONE__ | -
MNXR159091: Glucuronidated bile acid excretion (LCA-24G) | Lithocholic acid-24glucuronide, CDCA-24G [cytosol] + ATP [cytosol] + H2O [cytosol] → Lithocholic acid-24glucuronide, CDCA-24G [extracellular] + Phosphate [cytosol] + ADP [cytosol] + H+ [cytosol] | several | - | gp___ONE____ZERO____ZERO____SEVEN____SIX____SEVEN____FIVE____FIVE____EIGHT__ or gp___ONE____ZERO____ZERO____SEVEN____SIX____TWO____FOUR____EIGHT____ZERO__ or gp___ONE____ZERO____ZERO____SIX____EIGHT____NINE____TWO____TWO____ZERO__ or gp___ONE____ZERO____ZERO____SEVEN____SIX____ONE____FIVE____ZERO____THREE__ | -
MNXR159093: Glucuronidated bile acid excretion (LCA-3G) | H2O [cytosol] + ATP [cytosol] + Lithocholic acid-3glucuronide, CDCA-3G [cytosol] → H+ [cytosol] + Lithocholic acid-3glucuronide, CDCA-3G [extracellular] + ADP [cytosol] + Phosphate [cytosol] | several | - | gp___ONE____ZERO____ZERO____SEVEN____SIX____SEVEN____FIVE____FIVE____EIGHT__ or gp___ONE____ZERO____ZERO____SEVEN____SIX____TWO____FOUR____EIGHT____ZERO__ or gp___ONE____ZERO____ZERO____SIX____EIGHT____NINE____TWO____TWO____ZERO__ or gp___ONE____ZERO____ZERO____SEVEN____SIX____ONE____FIVE____ZERO____THREE__ | -
MNXR159159: Transport of LeuAlaArg, Extracellular | Leucyl-Alanyl-Arginine [extracellular] + H+ [extracellular] ⇌ Leucyl-Alanyl-Arginine [cytosol] + H+ [cytosol] | several | - | gp___ONE____ZERO____ZERO____SEVEN____SIX____ZERO____EIGHT____TWO____SIX__ or gp___ONE____ZERO____ZERO____SEVEN____SIX____SIX____ZERO____ZERO____ONE__ | -
MNXR159161: Transport of LeuAsnAsp, Extracellular | Leucyl-Asparaginyl-Aspartate [extracellular] + H+ [extracellular] ⇌ Leucyl-Asparaginyl-Aspartate [cytosol] + H+ [cytosol] | several | - | gp___ONE____ZERO____ZERO____SEVEN____SIX____ZERO____EIGHT____TWO____SIX__ or gp___ONE____ZERO____ZERO____SEVEN____SIX____SIX____ZERO____ZERO____ONE__ | -
MNXR159163: Transport of LeuAspLys, Extracellular | Leucyl-Aspartyl-Lysine [extracellular] + H+ [extracellular] ⇌ Leucyl-Aspartyl-Lysine [cytosol] + H+ [cytosol] | several | - | gp___ONE____ZERO____ZERO____SEVEN____SIX____ZERO____EIGHT____TWO____SIX__ or gp___ONE____ZERO____ZERO____SEVEN____SIX____SIX____ZERO____ZERO____ONE__ | -
MNXR101043: Transport of Leucylglycine by the apical PEPT1 amino acid transporters across the brush border cells of the enterocytes of the intestine and renal cells | Leucylglycine [extracellular] + H+ [extracellular] → Leucylglycine [cytosol] + H+ [cytosol] | several | - | gp___ONE____ZERO____ZERO____SEVEN____SIX____ZERO____EIGHT____TWO____SIX__ | -
MNXR159165: Leukotriene Transport by ABCa8 | H2O [cytosol] + ATP [cytosol] + Leukotriene C4 ER [extracellular] → ADP [cytosol] + H+ [cytosol] + Leukotriene C4 ER [cytosol] + Phosphate [cytosol] | several | - | gp___ONE____ZERO____ZERO____SEVEN____SEVEN____THREE____TWO____TWO____ONE__ | -
MNXR101051: Transport of Leucylleucine by the apical PEPT1 amino acid transporters across the brush border cells of the enterocytes of the intestine and renal cells | Leucylleucine [extracellular] + H+ [extracellular] → Leucylleucine [cytosol] + H+ [cytosol] | several | - | gp___ONE____ZERO____ZERO____SEVEN____SIX____ZERO____EIGHT____TWO____SIX__ | -
MNXR159168: Transport of LeuLeuTrp, Extracellular | Leucyl-Leucyl-Tryptophan [extracellular] + H+ [extracellular] ⇌ Leucyl-Leucyl-Tryptophan [cytosol] + H+ [cytosol] | several | - | gp___ONE____ZERO____ZERO____SEVEN____SIX____ZERO____EIGHT____TWO____SIX__ or gp___ONE____ZERO____ZERO____SEVEN____SIX____SIX____ZERO____ZERO____ONE__ | -
MNXR159171: Transport of LeuProArg, Extracellular | Leucyl-Prolyl-Arginine [extracellular] + H+ [extracellular] ⇌ H+ [cytosol] + Leucyl-Prolyl-Arginine [cytosol] | several | - | gp___ONE____ZERO____ZERO____SEVEN____SIX____ZERO____EIGHT____TWO____SIX__ or gp___ONE____ZERO____ZERO____SEVEN____SIX____SIX____ZERO____ZERO____ONE__ | -
MNXR159173: Transport of LeuPro, Extracellular | Leucyl-Proline [extracellular] + H+ [extracellular] ⇌ Leucyl-Proline [cytosol] + H+ [cytosol] | several | - | gp___ONE____ZERO____ZERO____SEVEN____SIX____ZERO____EIGHT____TWO____SIX__ or gp___ONE____ZERO____ZERO____SEVEN____SIX____SIX____ZERO____ZERO____ONE__ | -
MNXR159175: Transport of LeuSerTrp, Extracellular | Leucyl-Seryl-Tryptophan [extracellular] + H+ [extracellular] ⇌ Leucyl-Seryl-Tryptophan [cytosol] + H+ [cytosol] | several | - | gp___ONE____ZERO____ZERO____SEVEN____SIX____ZERO____EIGHT____TWO____SIX__ or gp___ONE____ZERO____ZERO____SEVEN____SIX____SIX____ZERO____ZERO____ONE__ | -
MNXR159177: Transport of LeuTrpArg, Extracellular | Leucyl-Tryptophanyl-Arginine [extracellular] + H+ [extracellular] ⇌ Leucyl-Tryptophanyl-Arginine [cytosol] + H+ [cytosol] | several | - | gp___ONE____ZERO____ZERO____SEVEN____SIX____ZERO____EIGHT____TWO____SIX__ or gp___ONE____ZERO____ZERO____SEVEN____SIX____SIX____ZERO____ZERO____ONE__ | -
MNXR159179: Transport of LeuTrp, Extracellular | H+ [extracellular] + Leucyl-Tryptophan [extracellular] ⇌ Leucyl-Tryptophan [cytosol] + H+ [cytosol] | several | - | gp___ONE____ZERO____ZERO____SEVEN____SIX____ZERO____EIGHT____TWO____SIX__ or gp___ONE____ZERO____ZERO____SEVEN____SIX____SIX____ZERO____ZERO____ONE__ | -
MNXR159181: Transport of Leutyrtyr, Extracellular | H+ [extracellular] + Leucyl-Tyrosyl-Tyrosine [extracellular] ⇌ Leucyl-Tyrosyl-Tyrosine [cytosol] + H+ [cytosol] | several | - | gp___ONE____ZERO____ZERO____SEVEN____SIX____ZERO____EIGHT____TWO____SIX__ or gp___ONE____ZERO____ZERO____SEVEN____SIX____SIX____ZERO____ZERO____ONE__ | -
MNXR159183: Transport of LeuVal, Extracellular | Leucyl-Valine [extracellular] + H+ [extracellular] ⇌ Leucyl-Valine [cytosol] + H+ [cytosol] | several | - | gp___ONE____ZERO____ZERO____SEVEN____SIX____ZERO____EIGHT____TWO____SIX__ or gp___ONE____ZERO____ZERO____SEVEN____SIX____SIX____ZERO____ZERO____ONE__ | -
MNXR101102: Transport into the mitochondria (carnitine) | Linoelaidyl carnitine [cytosol] ⇌ Linoelaidyl carnitine [mitochondrion] | several | - | gp___ONE____ZERO____ZERO____SEVEN____SIX____FIVE____ZERO____ZERO____ZERO__ | -
MNXR159216: Transport of 6Z,9Z-Octadecadienoylcarnitine | Linoelaidyl carnitine [cytosol] + Sodium [cytosol] → Linoelaidyl carnitine [extracellular] + Sodium [extracellular] | several | - | gp___ONE____ZERO____ZERO____SEVEN____SIX____TWO____ZERO____ONE____NINE__ | -